Nucleotide metabolism - Knoellia sp. S7-12
KEGG pathway kno01232
Organism: Knoellia sp. S7-12 (Prokaryotes > Bacteria > Actinomycetota > Knoellia)
Projected from a reference pathway through KEGG orthologs, so not all of it need apply to this organism.
Only part of this genome's gene assignments is listed here.
Class: Pathway map

Adenine ribonucleotide biosynthesis, IMP => ADP,ATP (module M00049, complete in this genome)
(1) IMP => N6-(1,2-Dicarboxyethyl)-AMP. GTP + IMP + L-Aspartate <=> GDP + Orthophosphate + N6-(1,2-Dicarboxyethyl)-AMP (R01135, EC 6.3.4.4). Catalysed by adenylosuccinate synthase: V6K52_17525.
(2) N6-(1,2-Dicarboxyethyl)-AMP => AMP. N6-(1,2-Dicarboxyethyl)-AMP <=> Fumarate + AMP (R01083, EC 4.3.2.2). Catalysed by adenylosuccinate lyase: purB (V6K52_01415).
(3) AMP <=> ADP. ATP + AMP <=> 2 ADP (R00127, EC 2.7.4.3). Catalysed by adenylate kinase: V6K52_05425.
(4) ADP <=> ATP. ATP + NDP <=> ADP + Nucleoside triphosphate (R00331, EC 2.7.4.6). Catalysed by nucleoside-diphosphate kinase: ndk (V6K52_07755).

Guanine ribonucleotide biosynthesis, IMP => GDP,GTP (module M00050, partly present)
(1) IMP => Xanthosine 5'-phosphate. Reaction R01130.
(2) Xanthosine 5'-phosphate => GMP. ATP + Xanthosine 5'-phosphate + Ammonia <=> AMP + Diphosphate + GMP (R01230, EC 6.3.5.2). Catalysed by GMP synthase (glutamine-hydrolysing): guaA (V6K52_15505). Alternatively: ATP + Xanthosine 5'-phosphate + L-Glutamine + H2O <=> AMP + Diphosphate + GMP + L-Glutamate (R01231, EC 6.3.5.2). Catalysed by GMP synthase (glutamine-hydrolysing): guaA.
(3) GMP <=> GDP. ATP + GMP <=> ADP + GDP (R00332, EC 2.7.4.8). Catalysed by guanylate kinase: gmk (V6K52_09360).
(4) GDP <=> GTP. ATP + GDP <=> ADP + GTP (R00330, EC 2.7.4.6). Catalysed by nucleoside-diphosphate kinase: ndk.

Deoxyribonucleotide biosynthesis, ADP/GDP/CDP/UDP => dATP/dGTP/dCTP/dUTP (module M00053, partly present)
(1) ADP => dADP. Reaction R02017.
(2) dADP <=> dATP. ATP + dADP <=> ADP + dATP (R01137, EC 2.7.4.6). Catalysed by nucleoside-diphosphate kinase: ndk.
(3) New starting compound: GDP => dGDP. Reaction R02019.
(4) dGDP <=> dGTP. ATP + dGDP <=> ADP + dGTP (R01857, EC 2.7.4.6). Catalysed by nucleoside-diphosphate kinase: ndk.
(5) New starting compound: CDP => dCDP. Reaction R02024.
(6) dCDP <=> dCTP. ATP + dCDP <=> ADP + dCTP (R02326, EC 2.7.4.6). Catalysed by nucleoside-diphosphate kinase: ndk.
(7) New starting compound: UDP <=> dUDP. Reaction R02018.
(8) dUDP <=> dUTP. ATP + dUDP <=> ADP + dUTP (R02331, EC 2.7.4.6). Catalysed by nucleoside-diphosphate kinase: ndk.

Pyrimidine deoxyribonucleotide biosynthesis, UDP => dTTP (module M00938, partly present)
(1) UDP <=> dUDP. Reaction R02018.
(2) dUDP <=> dUTP. Reaction R02331 (ndk), as in step 8 of module M00053.
(3) dUTP => dUMP. dUTP + H2O <=> dUMP + Diphosphate (R02100, EC 3.6.1.23). Catalysed by dUTP diphosphatase: dut (V6K52_11565).
(4) dUMP => dTMP. Reaction R02101 or R06613.
(5) dTMP => dTDP. ATP + dTMP <=> ADP + dTDP (R02094, EC 2.7.4.9). Catalysed by dTMP kinase: tmk (V6K52_04165).
(6) dTDP <=> dTTP. ATP + dTDP <=> ADP + dTTP (R02093, EC 2.7.4.6). Catalysed by nucleoside-diphosphate kinase: ndk.

Pyrimidine ribonucleotide biosynthesis, UMP => UDP/UTP,CDP/CTP (module M00052, partly present)
(1) UMP <=> UDP. ATP + UMP <=> ADP + UDP (R00158, EC 2.7.4.22). Catalysed by uridylate kinase: pyrH (V6K52_13345).
(2) UDP <=> UTP. ATP + UDP <=> ADP + UTP (R00156, EC 2.7.4.6). Catalysed by nucleoside-diphosphate kinase: ndk.
(3) UTP => CTP. Reaction R00571 or R00573.
(4) CTP <=> CDP. ATP + CDP <=> ADP + CTP (R00570, EC 2.7.4.6). Catalysed by nucleoside-diphosphate kinase: ndk.

Guanine ribonucleotide degradation, GMP => Urate (module M00959, partly present)
(1) GMP => Guanosine. Reaction R01227.
(2) Guanosine <=> Guanine. Guanosine + Orthophosphate <=> Guanine + alpha-D-Ribose 1-phosphate (R02147, EC 2.4.2.1). Catalysed by purine-nucleoside/S-methyl-5'-thioadenosine phosphorylase / adenosine deaminase: pgeF (V6K52_12185).
(3) Guanine => Xanthine. Guanine + H2O <=> Xanthine + Ammonia (R01676, EC 3.5.4.3). Catalysed by guanine deaminase: guaD (V6K52_18195).
(4) Xanthine => Urate. Reaction R02103 or R02107.

Further reactions
Adenosine => Inosine. Adenosine + H2O <=> Inosine + Ammonia (R01560, EC 3.5.4.4). Catalysed by purine-nucleoside/S-methyl-5'-thioadenosine phosphorylase / adenosine deaminase: pgeF.
Inosine <=> Hypoxanthine. Inosine + Orthophosphate <=> Hypoxanthine + alpha-D-Ribose 1-phosphate (R01863, EC 2.4.2.1). Catalysed by purine-nucleoside/S-methyl-5'-thioadenosine phosphorylase / adenosine deaminase: pgeF.
Hypoxanthine => IMP. IMP + Diphosphate <=> Hypoxanthine + 5-Phospho-alpha-D-ribose 1-diphosphate (R01132, EC 2.4.2.8). Catalysed by hypoxanthine phosphoribosyltransferase: hpt (V6K52_04255).
Guanine => GMP. GMP + Diphosphate <=> Guanine + 5-Phospho-alpha-D-ribose 1-diphosphate (R01229, EC 2.4.2.8). Catalysed by hypoxanthine phosphoribosyltransferase: hpt.
dGMP <=> dGDP. ATP + dGMP <=> ADP + dGDP (R02090, EC 2.7.4.8). Catalysed by guanylate kinase: gmk.
Uracil => UMP. UMP + Diphosphate <=> Uracil + 5-Phospho-alpha-D-ribose 1-diphosphate (R00966, EC 2.4.2.9). Catalysed by uracil phosphoribosyltransferase: upp (V6K52_02550); pyrimidine operon attenuation protein / uracil phosphoribosyltransferase: pyrR (V6K52_09315).
CMP <=> CDP. ATP + CMP <=> ADP + CDP (R00512, EC 2.7.4.25). Catalysed by CMP/dCMP kinase: cmk (V6K52_10770).
dUMP => dUDP. ATP + dUMP <=> ADP + dUDP (R02098, EC 2.7.4.9). Catalysed by dTMP kinase: tmk.
dCMP <=> dCDP. ATP + dCMP <=> ADP + dCDP (R01665, EC 2.7.4.25). Catalysed by CMP/dCMP kinase: cmk.
dCTP => dUTP. dCTP + H2O <=> dUTP + Ammonia (R02325, EC 3.5.4.13). Catalysed by dCTP deaminase: dcd (V6K52_01890).
Thymidine <=> Thymine. Thymidine + Orthophosphate <=> Thymine + 2-Deoxy-D-ribose 1-phosphate (R01570, EC 2.4.2.4). Catalysed by thymidine phosphorylase: V6K52_14985.
dTTP => dTMP. dTTP + H2O <=> dTMP + Diphosphate (R11323, EC 3.6.1.-). Catalysed by nucleoside triphosphate pyrophosphatase: V6K52_14755.
Adenosine <=> Adenine. Adenosine + Orthophosphate <=> Adenine + alpha-D-Ribose 1-phosphate (R01561, EC 2.4.2.1). Catalysed by purine-nucleoside/S-methyl-5'-thioadenosine phosphorylase / adenosine deaminase: pgeF.
Xanthine => Xanthosine 5'-phosphate. Xanthosine 5'-phosphate + Diphosphate <=> Xanthine + 5-Phospho-alpha-D-ribose 1-diphosphate (R02142, EC 2.4.2.8). Catalysed by hypoxanthine phosphoribosyltransferase: hpt.
UTP => UMP. UTP + H2O <=> UMP + Diphosphate (R00662, EC 3.6.1.-). Catalysed by nucleoside triphosphate pyrophosphatase: V6K52_14755.
CTP => CMP. CTP + H2O <=> CMP + Diphosphate (R00515, EC 3.6.1.-). Catalysed by nucleoside triphosphate pyrophosphatase: V6K52_14755.
XTP => Xanthosine 5'-phosphate. XTP + H2O <=> Xanthosine 5'-phosphate + Diphosphate (R02720, EC 3.6.1.66). Catalysed by XTP/dITP diphosphohydrolase: rdgB (V6K52_07210).
dIDP <=> dITP. ATP + dIDP <=> ADP + dITP (R03530, EC 2.7.4.6). Catalysed by nucleoside-diphosphate kinase: ndk.
dITP => 2'-Deoxyinosine 5'-phosphate. dITP + H2O <=> 2'-Deoxyinosine 5'-phosphate + Diphosphate (R03531, EC 3.6.1.66). Catalysed by XTP/dITP diphosphohydrolase: rdgB.
IDP <=> ITP. ATP + IDP <=> ADP + ITP (R00722, EC 2.7.4.6). Catalysed by nucleoside-diphosphate kinase: ndk.
dAMP <=> dADP. ATP + dAMP <=> ADP + dADP (R01547, EC 2.7.4.3). Catalysed by adenylate kinase: V6K52_05425.

Modules complete in this genome
Adenine ribonucleotide biosynthesis, IMP => ADP,ATP (M00049)
